AGORA2 Acinetobacter baumannii AB 2008 23 07 01 7: Valine, leucine, and isoleucine metabolism
Organism: Acinetobacter baumannii AB 2008 23 07 01 7
36 reactions and 49 genes.

1. 3-hydroxyisobutyryl-CoA hydrolase, EC 3.1.2.4
   (S)-3-Hydroxyisobutyryl-CoA + Water -> 3-hydroxy-2-methylpropanoate + Coenzyme A + proton  (cytosol)
   Genes: Acinetobacter_baumannii_AB_2008_23_07_01_7__.RAST.CDS.2112 or Acinetobacter_baumannii_AB_2008_23_07_01_7__.RAST.CDS.3204
   MetaNetX MNXR32754

2. 3 hydroxyisobutyrate dehydrogenase, EC 1.1.1.31
   3-hydroxy-2-methylpropanoate + Nicotinamide adenine dinucleotide -> 2-methyl-3-oxopropanoate + proton + Nicotinamide adenine dinucleotide - reduced  (cytosol)
   Genes: Acinetobacter_baumannii_AB_2008_23_07_01_7__.RAST.CDS.2116 or (Acinetobacter_baumannii_AB_2008_23_07_01_7__.RAST.CDS.2705 or Acinetobacter_baumannii_AB_2008_23_07_01_7__.RAST.CDS.198 or Acinetobacter_baumannii_AB_2008_23_07_01_7__.RAST.CDS.3742 or Acinetobacter_baumannii_AB_2008_23_07_01_7__.RAST.CDS.3055 or Acinetobacter_baumannii_AB_2008_23_07_01_7__.RAST.CDS.3524 or Acinetobacter_baumannii_AB_2008_23_07_01_7__.RAST.CDS.934)
   MetaNetX MNXR2960

3. methylmalonate-semialdehyde dehydrogenase, EC 1.2.1.27
   2-methyl-3-oxopropanoate + Coenzyme A + Nicotinamide adenine dinucleotide -> Carbon dioxide + Nicotinamide adenine dinucleotide - reduced + Propanoyl-CoA  (cytosol)
   Genes: Acinetobacter_baumannii_AB_2008_23_07_01_7__.RAST.CDS.2117 or Acinetobacter_baumannii_AB_2008_23_07_01_7__.RAST.CDS.1839 or Acinetobacter_baumannii_AB_2008_23_07_01_7__.RAST.CDS.497
   MetaNetX MNXR3609

4. acyl-CoA dehydrogenase (Isobutiryl-CoA), EC 1.3.8.1
   2 isobutyryl-CoA(4-) + O2 -> 2 2-Methylprop-2-enoyl-CoA + 2 Water  (cytosol)
   Genes: Acinetobacter_baumannii_AB_2008_23_07_01_7__.RAST.CDS.2479 or Acinetobacter_baumannii_AB_2008_23_07_01_7__.RAST.CDS.3281 or Acinetobacter_baumannii_AB_2008_23_07_01_7__.RAST.CDS.2114 or Acinetobacter_baumannii_AB_2008_23_07_01_7__.RAST.CDS.3403 or Acinetobacter_baumannii_AB_2008_23_07_01_7__.RAST.CDS.931
   MetaNetX MNXR428

5. 2-Methylpropanoyl-coa[c]:(acceptor) 2,3-oxidoreductase, EC 1.3.8.1, 1.3.8.7, 1.3.99.12
   Flavin adenine dinucleotide oxidized + isobutyryl-CoA(4-) <-> 2-Methylprop-2-enoyl-CoA + Flavin adenine dinucleotide reduced  (cytosol)
   Genes: Acinetobacter_baumannii_AB_2008_23_07_01_7__.RAST.CDS.2517
   MetaNetX MNXR81485

6. dihydroxy-acid dehydratase (2,3-dihydroxy-3-methylbutanoate), EC 4.2.1.9
   (R)-2,3-Dihydroxy-3-methylbutanoate -> 3-methyl-2-oxobutanoate + Water  (cytosol)
   Genes: 1221262.3.2813.peg
   MetaNetX MNXR68691

7. 3-methyl-2-oxobutanoate synthase, EC 2.3.3.13, 4.1.3.12
   3-Carboxy-3-hydroxy-4-methylpentanoate + Coenzyme A + proton <-> 3-methyl-2-oxobutanoate + Acetyl-CoA + Water  (cytosol)
   Genes: 1221262.3.2577.peg
   MetaNetX MNXR3135

8. Valine Transaminase, EC 2.6.1.42, 2.6.1.6
   2-Oxoglutarate + L-valine <-> 3-methyl-2-oxobutanoate + L-glutamate  (cytosol)
   Genes: 1221262.3.2563_18.peg
   KEGG R01214; MetaNetX MNXR96230

9. Isoleucine Transaminase, EC 2.6.1.42
   2-Oxoglutarate + L-isoleucine <-> 3-methyl-2-oxopentanoate + L-glutamate  (cytosol)
   Genes: 1221262.3.2563_18.peg
   Rhea 24804; KEGG R02199; MetaNetX MNXR96228

10. 2-oxoisovalerate dehydrogenase (acylating; 3-methyl-2-oxopentanoate), EC 1.2.1.25
   3-methyl-2-oxopentanoate + Coenzyme A + Nicotinamide adenine dinucleotide -> 2-methylbutanoyl-CoA(4-) + Carbon dioxide + Nicotinamide adenine dinucleotide - reduced  (cytosol)
   MetaNetX MNXR79602

11. (S)-2-methylbutanoyl-coa[c]:acceptor 2,3-oxidoreductase, EC 1.3.8.1, 1.3.8.7, 1.3.99.12
   2-methylbutanoyl-CoA(4-) + Flavin adenine dinucleotide oxidized <-> 2-methylcrotonoyl-CoA(4-) + Flavin adenine dinucleotide reduced  (cytosol)
   Genes: Acinetobacter_baumannii_AB_2008_23_07_01_7__.RAST.CDS.2517
   MetaNetX MNXR81481

12. (S)-2-methylbutanoyl-CoA:oxygen 2,3-oxidoreductase, EC 1.3.8.1
   2 2-methylbutanoyl-CoA(4-) + O2 -> 2 2-methylcrotonoyl-CoA(4-) + 2 Water  (cytosol)
   Genes: (Acinetobacter_baumannii_AB_2008_23_07_01_7__.RAST.CDS.2810 or Acinetobacter_baumannii_AB_2008_23_07_01_7__.RAST.CDS.3425 or Acinetobacter_baumannii_AB_2008_23_07_01_7__.RAST.CDS.1470 or Acinetobacter_baumannii_AB_2008_23_07_01_7__.RAST.CDS.536 or Acinetobacter_baumannii_AB_2008_23_07_01_7__.RAST.CDS.735 or Acinetobacter_baumannii_AB_2008_23_07_01_7__.RAST.CDS.2106 or Acinetobacter_baumannii_AB_2008_23_07_01_7__.RAST.CDS.2755 or Acinetobacter_baumannii_AB_2008_23_07_01_7__.RAST.CDS.340) or (Acinetobacter_baumannii_AB_2008_23_07_01_7__.RAST.CDS.931 or Acinetobacter_baumannii_AB_2008_23_07_01_7__.RAST.CDS.3403 or Acinetobacter_baumannii_AB_2008_23_07_01_7__.RAST.CDS.2114 or Acinetobacter_baumannii_AB_2008_23_07_01_7__.RAST.CDS.3281 or Acinetobacter_baumannii_AB_2008_23_07_01_7__.RAST.CDS.2479)
   MetaNetX MNXR79601

13. Leucine Transaminase, EC 2.6.1.42, 2.6.1.6, 2.6.1.67
   2-Oxoglutarate + L-leucine <-> 4-methyl-2-oxopentanoate + L-glutamate  (cytosol)
   Genes: 1221262.3.2563_18.peg
   Rhea 18324; KEGG R01090; MetaNetX MNXR96229

14. 2-oxoisovalerate dehydrogenase (acylating; 4-methyl-2-oxopentaoate), EC 1.2.1.25
   4-methyl-2-oxopentanoate + Coenzyme A + Nicotinamide adenine dinucleotide <-> Carbon dioxide + Isovaleryl-CoA + Nicotinamide adenine dinucleotide - reduced  (cytosol)
   MetaNetX MNXR3955

15. 3-Methylbutanoyl-CoA:(acceptor) 2,3-oxidoreductase, EC 1.3.8.4
   Flavin adenine dinucleotide oxidized + Isovaleryl-CoA <-> 3-methylbut-2-enoyl-CoA(4-) + Flavin adenine dinucleotide reduced  (cytosol)
   Genes: Acinetobacter_baumannii_AB_2008_23_07_01_7__.RAST.CDS.916
   MetaNetX MNXR81484

16. Methylcrotonyl-CoA carboxylase, EC 6.4.1.4
   3-methylbut-2-enoyl-CoA(4-) + ATP + Bicarbonate <-> trans-3-methylglutaconyl-CoA(5-) + ADP + proton + hydrogenphosphate  (cytosol)
   Genes: Acinetobacter_baumannii_AB_2008_23_07_01_7__.RAST.CDS.919 or (unknown gene and Acinetobacter_baumannii_AB_2008_23_07_01_7__.RAST.CDS.917)
   MetaNetX MNXR3438

17. (S)-3-Hydroxy-3-methylglutaryl-CoA hydro-lyase, EC 4.2.1.18
   Hydroxymethylglutaryl-CoA <-> trans-3-methylglutaconyl-CoA(5-) + Water  (cytosol)
   Genes: Acinetobacter_baumannii_AB_2008_23_07_01_7__.RAST.CDS.918
   MetaNetX MNXR3519

18. (2R,3S)-3-methylmalate:NAD+ oxidoreductase
   D-erythro-3-Methylmalate + Nicotinamide adenine dinucleotide -> 2-Oxobutanoate + Carbon dioxide + Nicotinamide adenine dinucleotide - reduced  (cytosol)
   Genes: 1221262.3.637.peg

19. (S)-2-Aceto-2-hydroxybutanoate pyruvate-lyase (carboxylating), EC 2.2.1.6
   2-Oxobutanoate + Hydroxy ethyl Thiamin diphosphate <-> (S)-2-Aceto-2-hydroxybutanoate + Thiamine diphosphate  (cytosol)
   Genes: 1221262.3.2184_6.peg or 1221262.3.2185_7.peg
   MetaNetX MNXR79679

20. (S)-2-Aceto-2-hydroxybutanoate isomerase, EC 1.1.1.86, 5.4.99.3
   (S)-2-Aceto-2-hydroxybutanoate <-> (R)-3-Hydroxy-3-methyl-2-oxopentanoate  (cytosol)
   Genes: Acinetobacter_baumannii_AB_2008_23_07_01_7__.RAST.CDS.1605
   MetaNetX MNXR76597

21. (R)-2,3-Dihydroxy-3-methylpentanoate:NADP+ oxidoreductase, EC 1.1.1.86
   (R)-2,3-Dihydroxy-3-methylpentanoate + Nicotinamide adenine dinucleotide phosphate <-> (R)-3-Hydroxy-3-methyl-2-oxopentanoate + proton + Nicotinamide adenine dinucleotide phosphate - reduced  (cytosol)
   Genes: Acinetobacter_baumannii_AB_2008_23_07_01_7__.RAST.CDS.1605
   MetaNetX MNXR83171

22. ketol-acid reductoisomerase (2-Acetolactate), EC 1.1.1.86
   (S)-2-Aceto-2-hydroxybutanoate + proton + Nicotinamide adenine dinucleotide phosphate - reduced <-> (R)-2,3-Dihydroxy-3-methylpentanoate + Nicotinamide adenine dinucleotide phosphate  (cytosol)
   Genes: 1221262.3.2186.peg

23. Dihydroxy-acid dehydratase (2,3-dihydroxy-3-methylpentanoate), EC 4.2.1.9
   (R)-2,3-Dihydroxy-3-methylpentanoate -> 3-methyl-2-oxopentanoate + Water  (cytosol)
   Genes: 1221262.3.2813.peg
   MetaNetX MNXR79704

24. pyruvatethiamin diphosphate acetaldehydetransferase, EC 2.2.1.6
   proton + Pyruvate + Thiamine diphosphate -> Carbon dioxide + Hydroxy ethyl Thiamin diphosphate  (cytosol)
   Genes: Acinetobacter_baumannii_AB_2008_23_07_01_7__.RAST.CDS.1977 or (Acinetobacter_baumannii_AB_2008_23_07_01_7__.RAST.CDS.1604 and Acinetobacter_baumannii_AB_2008_23_07_01_7__.RAST.CDS.1603) or Acinetobacter_baumannii_AB_2008_23_07_01_7__.RAST.CDS.5
   MetaNetX MNXR73600

25. 2-Acetolactate pyruvate-lyase (carboxylating), EC 2.2.1.6
   (S)-2-Acetolactate + Thiamine diphosphate <-> Hydroxy ethyl Thiamin diphosphate + Pyruvate  (cytosol)
   Genes: 1221262.3.2184_6.peg or 1221262.3.2185_7.peg
   MetaNetX MNXR70454

26. Lipoamide synthase, EC 1.2.4.1
   S-Acetyldihydrolipoamide + Thiamine diphosphate -> Hydroxy ethyl Thiamin diphosphate + lipoamide  (cytosol)
   Genes: Acinetobacter_baumannii_AB_2008_23_07_01_7__.RAST.CDS.5
   MetaNetX MNXR79609

27. 3-isopropylmalate dehydrogenase (EC 1.1.1.85)
   3-Carboxy-2-hydroxy-4-methylpentanoate + Nicotinamide adenine dinucleotide <-> 3-Carboxy-4-methyl-2-oxopentanoate + proton + Nicotinamide adenine dinucleotide - reduced  (cytosol)
   Genes: 1221262.3.637.peg
   MetaNetX MNXR3132

28. 2-Oxo-4-methyl-3-carboxypentanoate decarboxylation, EC 1.1.1.85
   3-Carboxy-4-methyl-2-oxopentanoate + proton -> 4-methyl-2-oxopentanoate + Carbon dioxide  (cytosol)
   MetaNetX MNXR3962

29. 3-isopropylmalate dehydratase, EC 4.2.1.33
   3-Carboxy-2-hydroxy-4-methylpentanoate <-> 2-Isopropylmaleate + Water  (cytosol)
   Genes: 1221262.3.634_15.peg or 1221262.3.635_16.peg
   MetaNetX MNXR3134

30. 2-isopropylmalate hydratase, EC 4.2.1.33
   2-Isopropylmaleate + Water <-> 3-Carboxy-3-hydroxy-4-methylpentanoate  (cytosol)
   Genes: 1221262.3.634_15.peg or 1221262.3.635_16.peg
   MetaNetX MNXR3133

31. ketol-acid reductoisomerase (2,3-dihydroxy-3-methylbutanoate), EC 1.1.1.86
   (R)-2,3-Dihydroxy-3-methylbutanoate + Nicotinamide adenine dinucleotide phosphate <-> (S)-2-Acetolactate + proton + Nicotinamide adenine dinucleotide phosphate - reduced  (cytosol)
   Genes: 1221262.3.2186.peg
   MetaNetX MNXR69294

32. (S)-2-Acetolactate isomerase, EC 5.4.99.3, 1.1.1.86
   (S)-2-Acetolactate <-> 2-Oxo-3-hydroxyisovalerate  (cytosol)
   Genes: 1221262.3.2186.peg
   MetaNetX MNXR74397

33. ketol-acid reductoisomerase (2,3-dihydroxy-3-methylbutanoate), EC 1.1.1.86
   (R)-2,3-Dihydroxy-3-methylbutanoate + Nicotinamide adenine dinucleotide phosphate <-> 2-Oxo-3-hydroxyisovalerate + proton + Nicotinamide adenine dinucleotide phosphate - reduced  (cytosol)
   Genes: 1221262.3.2186.peg
   MetaNetX MNXR74267

34. 2-Methylacetyl-CoA thiolase, EC 2.3.1.16
   2-methylacetoacetyl-CoA(4-) + Coenzyme A -> Acetyl-CoA + Propanoyl-CoA  (cytosol)
   Genes: Acinetobacter_baumannii_AB_2008_23_07_01_7__.RAST.CDS.2268 or Acinetobacter_baumannii_AB_2008_23_07_01_7__.RAST.CDS.452 or Acinetobacter_baumannii_AB_2008_23_07_01_7__.RAST.CDS.3741 or Acinetobacter_baumannii_AB_2008_23_07_01_7__.RAST.CDS.197 or Acinetobacter_baumannii_AB_2008_23_07_01_7__.RAST.CDS.187
   MetaNetX MNXR342

35. methylmalonate-semialdehyde dehydrogenase (malonic semialdehyde), EC 1.2.1.27
   Coenzyme A + 3-oxopropanoate + Nicotinamide adenine dinucleotide -> Acetyl-CoA + Carbon dioxide + Nicotinamide adenine dinucleotide - reduced  (cytosol)
   Genes: Acinetobacter_baumannii_AB_2008_23_07_01_7__.RAST.CDS.2117 or Acinetobacter_baumannii_AB_2008_23_07_01_7__.RAST.CDS.1839 or Acinetobacter_baumannii_AB_2008_23_07_01_7__.RAST.CDS.497
   MetaNetX MNXR3607

36. 3-oxoacid CoA-transferase (Succinyl-CoA: acetoacetate), EC 2.8.3.5
   Acetoacetate + Succinyl-CoA -> Acetoacetyl-CoA + Succinate  (cytosol)

Genes: Acinetobacter_baumannii_AB_2008_23_07_01_7__.RAST.CDS.1605, Acinetobacter_baumannii_AB_2008_23_07_01_7__.RAST.CDS.2517, Acinetobacter_baumannii_AB_2008_23_07_01_7__.RAST.CDS.2112, Acinetobacter_baumannii_AB_2008_23_07_01_7__.RAST.CDS.3204, 1221262.3.2577.peg, 1221262.3.2184_6.peg, 1221262.3.2185_7.peg, Acinetobacter_baumannii_AB_2008_23_07_01_7__.RAST.CDS.1977, Acinetobacter_baumannii_AB_2008_23_07_01_7__.RAST.CDS.1604, Acinetobacter_baumannii_AB_2008_23_07_01_7__.RAST.CDS.1603, Acinetobacter_baumannii_AB_2008_23_07_01_7__.RAST.CDS.5, Acinetobacter_baumannii_AB_2008_23_07_01_7__.RAST.CDS.2810, Acinetobacter_baumannii_AB_2008_23_07_01_7__.RAST.CDS.3425, Acinetobacter_baumannii_AB_2008_23_07_01_7__.RAST.CDS.1470, Acinetobacter_baumannii_AB_2008_23_07_01_7__.RAST.CDS.536, Acinetobacter_baumannii_AB_2008_23_07_01_7__.RAST.CDS.735, Acinetobacter_baumannii_AB_2008_23_07_01_7__.RAST.CDS.2106, Acinetobacter_baumannii_AB_2008_23_07_01_7__.RAST.CDS.2755, Acinetobacter_baumannii_AB_2008_23_07_01_7__.RAST.CDS.340, Acinetobacter_baumannii_AB_2008_23_07_01_7__.RAST.CDS.931, Acinetobacter_baumannii_AB_2008_23_07_01_7__.RAST.CDS.3403, Acinetobacter_baumannii_AB_2008_23_07_01_7__.RAST.CDS.2114, Acinetobacter_baumannii_AB_2008_23_07_01_7__.RAST.CDS.3281, Acinetobacter_baumannii_AB_2008_23_07_01_7__.RAST.CDS.2479, Acinetobacter_baumannii_AB_2008_23_07_01_7__.RAST.CDS.916, 1221262.3.2186.peg, 1221262.3.2813.peg, Acinetobacter_baumannii_AB_2008_23_07_01_7__.RAST.CDS.2116, Acinetobacter_baumannii_AB_2008_23_07_01_7__.RAST.CDS.2705, Acinetobacter_baumannii_AB_2008_23_07_01_7__.RAST.CDS.198, Acinetobacter_baumannii_AB_2008_23_07_01_7__.RAST.CDS.3742, Acinetobacter_baumannii_AB_2008_23_07_01_7__.RAST.CDS.3055, Acinetobacter_baumannii_AB_2008_23_07_01_7__.RAST.CDS.3524, Acinetobacter_baumannii_AB_2008_23_07_01_7__.RAST.CDS.934, 1221262.3.2563_18.peg, 1221262.3.637.peg, 1221262.3.634_15.peg, 1221262.3.635_16.peg, Acinetobacter_baumannii_AB_2008_23_07_01_7__.RAST.CDS.2268, Acinetobacter_baumannii_AB_2008_23_07_01_7__.RAST.CDS.452, Acinetobacter_baumannii_AB_2008_23_07_01_7__.RAST.CDS.3741, Acinetobacter_baumannii_AB_2008_23_07_01_7__.RAST.CDS.197, Acinetobacter_baumannii_AB_2008_23_07_01_7__.RAST.CDS.187, Acinetobacter_baumannii_AB_2008_23_07_01_7__.RAST.CDS.919, Acinetobacter_baumannii_AB_2008_23_07_01_7__.RAST.CDS.917, Acinetobacter_baumannii_AB_2008_23_07_01_7__.RAST.CDS.918, Acinetobacter_baumannii_AB_2008_23_07_01_7__.RAST.CDS.2117, Acinetobacter_baumannii_AB_2008_23_07_01_7__.RAST.CDS.1839, Acinetobacter_baumannii_AB_2008_23_07_01_7__.RAST.CDS.497